A KEGG organism pathway
Organism: Bradyrhizobium sp. NDS-1 (Prokaryotes > Bacteria > Alphaproteobacteria > Bradyrhizobium)
The steps and any description are KEGG's general ones. This genome's genes are matched to them by orthology.
Only part of this genome's gene assignments is listed here.

## Reactions
GTP => 2,5-Diamino-6-(5-phospho-D-ribosylamino)pyrimidin-4(3H)-one. GTP + 4 H2O <=> Formate + 2,5-Diamino-6-(5-phospho-D-ribosylamino)pyrimidin-4(3H)-one + 2 Orthophosphate (R00425, EC 3.5.4.25). Catalysed by 3,4-dihydroxy 2-butanone 4-phosphate synthase / GTP cyclohydrolase II: ribB (RX330_28415).
2,5-Diamino-6-(5-phospho-D-ribosylamino)pyrimidin-4(3H)-one => 5-Amino-6-(5'-phosphoribosylamino)uracil. 2,5-Diamino-6-(5-phospho-D-ribosylamino)pyrimidin-4(3H)-one + H2O <=> 5-Amino-6-(5'-phosphoribosylamino)uracil + Ammonia (R03459, EC 3.5.4.26). Catalysed by diaminohydroxyphosphoribosylaminopyrimidine deaminase / 5-amino-6-(5-phosphoribosylamino)uracil reductase: ribD (RX330_17630).
5-Amino-6-(5'-phosphoribosylamino)uracil => 5-Amino-6-(5'-phospho-D-ribitylamino)uracil. 5-Amino-6-(5'-phospho-D-ribitylamino)uracil + NADP+ <=> 5-Amino-6-(5'-phosphoribosylamino)uracil + NADPH + H+ (R03458, EC 1.1.1.193). Catalysed by diaminohydroxyphosphoribosylaminopyrimidine deaminase / 5-amino-6-(5-phosphoribosylamino)uracil reductase: ribD.
D-Ribulose 5-phosphate => L-3,4-Dihydroxybutan-2-one 4-phosphate. D-Ribulose 5-phosphate <=> L-3,4-Dihydroxybutan-2-one 4-phosphate + Formate (R07281, EC 4.1.99.12). Catalysed by 3,4-dihydroxy 2-butanone 4-phosphate synthase / GTP cyclohydrolase II: ribB.
Reduced FMN => Dimethylbenzimidazole. Reduced FMN + Oxygen <=> Dimethylbenzimidazole + D-Erythrose 4-phosphate + H2O (R09083, EC 1.13.11.79). Catalysed by 5,6-dimethylbenzimidazole synthase: bluB (RX330_25050).

Name of this pathway: Riboflavin metabolism - Bradyrhizobium sp. NDS-1
KEGG pathway bran00740
Class: Metabolism > Metabolism of cofactors and vitamins
